# Cardiolipin Biosynthesis CL(a-13:0/18:2(9Z,11Z)/a-21:0/i-21:0)[rac] (SMP0406520)

Organism: Mus musculus
Category: Metabolite Pathway / Metabolic

## Summary
Cardiolipin (CL) is an important component of the inner mitochondrial membrane where it constitutes about 20% of the total lipid composition. It is essential for the optimal function of numerous enzymes that are involved in mitochondrial energy metabolism (Wikipedia). Cardiolipin biosynthesis occurs mainly in the mitochondria, but there also exists an alternative synthesis route for CDP-diacylglycerol that takes place in the endoplasmic reticulum. This second route may supplement this pathway. All membrane-localized enzymes are coloured dark green in the image. First, dihydroxyacetone phosphate (or glycerone phosphate) from glycolysis is used by the cytosolic enzyme glycerol-3-phosphate dehydrogenase [NAD(+)] to synthesize sn-glycerol 3-phosphate. Second, the mitochondrial outer membrane enzyme glycerol-3-phosphate acyltransferase esterifies an acyl-group to the sn-1 position of sn-glycerol 3-phosphate to form 1-acyl-sn-glycerol 3-phosphate (lysophosphatidic acid or LPA). Third, the enzyme 1-acyl-sn-glycerol-3-phosphate acyltransferase converts LPA into phosphatidic acid (PA or 1,2-diacyl-sn-glycerol 3-phosphate) by esterifying an acyl-group to the sn-2 position of the glycerol backbone. PA is then transferred to the inner mitochondrial membrane to continue cardiolipin synthesis. Fourth, magnesium-dependent phosphatidate cytidylyltransferase catalyzes the conversion of PA into CDP-diacylglycerol. Fifth, CDP-diacylglycerol--glycerol-3-phosphate 3-phosphatidyltransferase synthesizes phosphatidylglycerophosphate (PGP). Sixth, phosphatidylglycerophosphatase and protein-tyrosine phosphatase dephosphorylates PGP to form phosphatidylglycerol (PG). Last, cardiolipin synthase catalyzes the synthesis of cardiolipin by transferring a phosphatidyl group from a second CDP-diacylglycerol to PG. It requires a divalent metal cation cofactor.

## Reactions among these elements
1. Dihydroxyacetone phosphate + NADH => Glycerol 3-phosphate + NAD; catalysed by Glycerol-3-phosphate dehydrogenase [NAD(+)], cytoplasmic (Gpd1)
2. Anteisotridecanoyl-CoA + Glycerol 3-phosphate => Coenzyme A + LysoPA(a-13:0/0:0); catalysed by Glycerol-3-phosphate acyltransferase
3. LysoPA(a-13:0/0:0) + (9Z,11Z)-Octadecadienoyl-CoA => PA(a-13:0/18:2(9Z,11Z)) + Coenzyme A; catalysed by 1-Acyl-sn-glycerol-3-phosphate acyltransferase epsilon
4. Cytidine triphosphate + PA(a-13:0/18:2(9Z,11Z)) => Pyrophosphate + CDP-DG(a-13:0/18:2(9Z,11Z)); catalysed by Phosphatidate cytidylyltransferase 2
5. CDP-DG(a-13:0/18:2(9Z,11Z)) + Glycerol 3-phosphate => PGP(a-13:0/18:2(9Z,11Z)) + Cytidine monophosphate; catalysed by CDP-diacylglycerol--glycerol-3-phosphate 3-phosphatidyltransferase, mitochondrial

## Proteins
Glycerol-3-phosphate dehydrogenase [NAD(+)], cytoplasmic (Gpd1, P13707); Glycerol-3-phosphate dehydrogenase [NAD(+)], cytoplasmic (Gpd1, Q5DTS5); 1-Acyl-sn-glycerol-3-phosphate acyltransferase epsilon (Agpat5, Q9D1E8); 1-acyl-sn-glycerol-3-phosphate acyltransferase epsilon (Agpat5, Q8CGN6); Phosphatidate cytidylyltransferase 2 (Cds2, Q99L43); Phosphatidate cytidylyltransferase 2 (Cds2, Q6NSU1); CDP-diacylglycerol--glycerol-3-phosphate 3-phosphatidyltransferase, mitochondrial (Pgs1, Q8BHF7); CDP-diacylglycerol--glycerol-3-phosphate 3-phosphatidyltransferase, mitochondrial (Pgs1, Q8R4R7); Phosphatidylglycerophosphatase and protein-tyrosine phosphatase 1 (Ptpmt1, Q66GT5); Phosphatidylglycerophosphatase and protein-tyrosine phosphatase 1 (Ptpmt1, Q9D622); Glycerol-3-phosphate acyltransferase; Cardiolipin synthase

## Genes in the diagram
Gpam, Crls1

## Metabolites
(9Z,11Z)-Octadecadienoyl-CoA; Anteisotridecanoyl-CoA; CDP-DG(a-13:0/18:2(9Z,11Z)); CDP-DG(a-21:0/i-21:0); Coenzyme A; Cytidine monophosphate; Cytidine triphosphate; Dihydroxyacetone phosphate; Glycerol 3-phosphate; Hydrogen Ion; LysoPA(a-13:0/0:0); NAD; NADH; PA(a-13:0/18:2(9Z,11Z)); PG(16:0/16:0); PGP(a-13:0/18:2(9Z,11Z)); Phosphate; Pyrophosphate; Water

## References
PMID 3027100, PMID 3755721, PMID 3015943, PMID 1721057, PMID 16682971, PMID 16141072